gapseq_com (YunliEricHsieh/IMIC): Reactions with no subsystem (part 37 of 102)
Organism: an organism or community that the file does not name
28846 reactions and 7829 genes.

- MNXM1105731 + MNXM738656 -> H2O + MNXM741013 in the cytosol_11. MNXR145563_c11_r, encoded by HRD57_03495 or HRD57_12260 or HRD57_13005.
- H2O + MNXM741013 -> MNXM1105731 + MNXM738656 in the cytosol_11. MNXR145563_c11, no gene assigned.
- MNXM1105731 + MNXM741018 -> H2O + MNXM738656 in the cytosol_11. MNXR152197_c11_r, encoded by HRD57_03495 or HRD57_12260 or HRD57_13005.
- H2O + MNXM738656 -> MNXM1105731 + MNXM741018 in the cytosol_11. MNXR152197_c11, no gene assigned.
- MNXM1105731 + MNXM741015 -> H2O + MNXM738662 in the cytosol_11. MNXR152199_c11_r, encoded by HRD57_01590.
- H2O + MNXM738662 -> MNXM1105731 + MNXM741015 in the cytosol_11. MNXR152199_c11, encoded by HRD57_00770.
- 2 MNXM169 + MNXM683582 + MNXM8251 -> MNXM728294 + 2 MNXM178 + MNXM683581 + MNXM730271 in the cytosol_11. MNXR177586_c11, no gene assigned.
- H2O + MNXM738068 -> MNXM1 + MNXM737787 + MNXM124865 in the cytosol_11. MNXR96986_c11_r, encoded by HRD57_06975 or HRD57_07010 or HRD57_07060.
- MNXM26 + MNXM3159 -> MNXM1 + MNXM1101251 + MNXM1104266 in the cytosol_11. MNXR108580_c11_r, encoded by HRD57_08280.
- MNXM26 + MNXM5116 -> H2O + MNXM1107574 in the cytosol_11. MNXR109369_c11_r, encoded by HRD57_13040.
- H2O + MNXM1107574 -> MNXM26 + MNXM5116 in the cytosol_11. MNXR109369_c11, encoded by HRD57_08280 or HRD57_05460.
- MNXM26 + MNXM3159 -> MNXM1 + MNXM733230 + MNXM1104266 in the cytosol_11. MNXR116529_c11_r, no gene assigned.
- MNXM26 + MNXM3159 -> MNXM1 + MNXM733231 + MNXM1104266 in the cytosol_11. MNXR173359_c11_r, no gene assigned.
- H2O + MNXM5116 -> MNXM1 + MNXM729302 + MNXM1107945 in the cytosol_11. MNXR153724_c11, encoded by HRD57_03495 or HRD57_07490 or HRD57_12260 or HRD57_13005.
- MNXM1101474 + MNXM1107945 -> MNXM1 + MNXM1102128 + MNXM1103932 in the cytosol_11. MNXR108040_c11, encoded by HRD57_02555 or HRD57_09305 or HRD57_04995.
- MNXM1103428 + MNXM1107945 -> MNXM1 + MNXM1104559 + MNXM1103932 in the cytosol_11. MNXR189916_c11, encoded by HRD57_02555 or HRD57_09305 or HRD57_04995.
- MNXM1107945 -> MNXM1103987 in the cytosol_11. MNXR189145_c11_r, encoded by HRD57_09705.
- MNXM1103987 -> MNXM1107945 in the cytosol_11. MNXR189145_c11, encoded by HRD57_06525.
- MNXM418 + MNXM1094289 + MNXM741334 -> MNXM1 + MNXM26 + MNXM738068 + MNXM726339 + MNXM729079 in the cytosol_11. MNXR152929_c11, encoded by (HRD57_07750 or HRD57_07750 or HRD57_10920) and HRD57_07755 and (HRD57_07760 or HRD57_10925 or HRD57_10950) and (HRD57_05945 or HRD57_06105).
- MNXM418 + MNXM741486 -> MNXM1 + MNXM26 + MNXM732924 in the cytosol_11. MNXR152863_c11, encoded by HRD57_05905.
- MNXM8 + MNXM394 -> MNXM1 + MNXM5 + MNXM152 in the cytosol_11. MNXR101887_c11, no gene assigned.
- MNXM8 + MNXM89612 -> MNXM1 + MNXM10 + MNXM435 in the cytosol_11. MNXR95709_c11, encoded by HRD57_08430.
- MNXM8 + MNXM984 -> MNXM13 + MNXM10 + MNXM263 in the cytosol_11. MNXR107239_c11, encoded by HRD57_09705.
- H2O + MNXM8 + MNXM422 -> 2 MNXM1 + MNXM10 + MNXM192 in the cytosol_11. MNXR95191_c11, encoded by HRD57_08500.
- 2 H2O + MNXM8 + MNXM1105901 -> 3 MNXM1 + MNXM10 + MNXM1107695 in the cytosol_11. MNXR145020_c11, encoded by HRD57_09705.
- MNXM940 + H2O + MNXM8 -> 2 MNXM1 + MNXM10 + MNXM738927 in the cytosol_11. MNXR104876_c11, encoded by HRD57_09705.
- H2O + MNXM8 + MNXM2992 -> 2 MNXM1 + MNXM10 + MNXM1103496 in the cytosol_11. MNXR109412_c11, encoded by HRD57_08280 or HRD57_05460.
- H2O + MNXM8 + MNXM754 -> 2 MNXM1 + MNXM10 + MNXM982 in the cytosol_11. MNXR105208_c11, encoded by HRD57_08280.
- MNXM8 + MNXM5666 -> 2 MNXM1 + MNXM10 + MNXM3108 in the cytosol_11. MNXR110812_c11, encoded by HRD57_08280 or HRD57_05460.
- MNXM8 + MNXM1103553 -> MNXM1 + MNXM5 + MNXM1103285 in the cytosol_11. MNXR188483_c11, encoded by HRD57_12870.
- MNXM8 + MNXM286 -> MNXM1 + MNXM5 + MNXM735047 in the cytosol_11. MNXR101884_c11, encoded by HRD57_02210 and HRD57_06000.
- MNXM8 + MNXM344 -> MNXM1 + MNXM5 + MNXM436 in the cytosol_11. MNXR101885_c11, encoded by HRD57_01865.
- MNXM360 + MNXM8 -> MNXM1 + MNXM5 + MNXM411 in the cytosol_11. MNXR101886_c11, encoded by HRD57_01590.
- 2 H2O + MNXM8 + MNXM1880 -> 2 MNXM1 + MNXM10 + MNXM192 in the cytosol_11. MNXR114986_c11, encoded by HRD57_02925 or HRD57_07125 or HRD57_00500 or HRD57_09005.
- MNXM8 + MNXM732880 -> MNXM1 + MNXM10 + MNXM310 in the cytosol_11. MNXR152943_c11, no gene assigned.
- MNXM737340 + MNXM252 -> MNXM25 + MNXM235 in the cytosol_11. MNXR97425_c11, encoded by HRD57_08500.
- MNXM737340 + MNXM739527 -> MNXM722743 in the cytosol_11. MNXR138059_c11_r, encoded by HRD57_09705.
- MNXM722743 -> MNXM737340 + MNXM739527 in the cytosol_11. MNXR138059_c11, encoded by HRD57_03495 or HRD57_12260 or HRD57_13005.
- MNXM727657 + MNXM2112 -> MNXM1 + MNXM124865 + MNXM1105116 in the cytosol_11. MNXR173316_c11, no gene assigned.
- MNXM252 + MNXM232 -> MNXM235 + MNXM191 in the cytosol_11. MNXR97418_c11, encoded by HRD57_06105.
- MNXM252 + MNXM509 -> MNXM235 + MNXM223 in the cytosol_11. MNXR97421_c11, encoded by HRD57_06105.
- MNXM735438 + MNXM252 -> MNXM732620 + MNXM235 in the cytosol_11. MNXR97426_c11, no gene assigned.
- MNXM331 -> MNXM741173 in the cytosol_11. MNXR100288_c11_r, encoded by HRD57_02805.
- MNXM1104453 + MNXM736126 -> MNXM1 + MNXM11 + MNXM1103365 in the cytosol_11. MNXR152885_c11, encoded by HRD57_07125.
- MNXM1104453 + MNXM1156 -> MNXM11 + MNXM3196 in the cytosol_11. MNXR190476_c11, encoded by HRD57_08500.
- MNXM1104453 + MNXM1413 -> MNXM11 + MNXM6953 in the cytosol_11. MNXR111796_c11, encoded by HRD57_08500.
- MNXM1104453 + MNXM740930 -> MNXM11 + MNXM5574 in the cytosol_11. MNXR146535_c11, encoded by HRD57_01980 or HRD57_09005.
- MNXM1104453 + MNXM736127 -> MNXM1 + MNXM11 + MNXM1103365 in the cytosol_11. MNXR152886_c11_r, no gene assigned.
- H2O + MNXM662 -> MNXM9 + MNXM730135 in the cytosol_11. MNXR104823_c11, encoded by HRD57_06195.
- MNXM1102072 + MNXM558 -> MNXM1 + MNXM1102167 + MNXM223 in the cytosol_11. MNXR190670_c11, encoded by HRD57_09705.
- MNXM1102072 + MNXM8527 -> MNXM1 + MNXM1102167 + MNXM7517 in the cytosol_11. MNXR122713_c11, no gene assigned.
- MNXM29 + MNXM940 -> MNXM990 in the cytosol_11. MNXR100143_c11, encoded by HRD57_05905.
- MNXM1137670 + MNXM729800 -> H2O + MNXM730507 in the cytosol_11. MNXR152137_c11_r, encoded by HRD57_03495 or HRD57_07490 or HRD57_12260 or HRD57_13005.
- H2O + MNXM730507 -> MNXM1137670 + MNXM729800 in the cytosol_11. MNXR152137_c11, encoded by HRD57_08280.
- MNXM1137670 + MNXM729800 -> H2O + MNXM10816 in the cytosol_11. MNXR96248_c11_r, encoded by HRD57_06430.
- H2O + MNXM10816 -> MNXM1137670 + MNXM729800 in the cytosol_11. MNXR96248_c11, encoded by HRD57_08280.
- MNXM1104065 -> MNXM1104944 in the cytosol_11. MNXR188639_c11_r, encoded by HRD57_11220.
- MNXM1104944 -> MNXM1104065 in the cytosol_11. MNXR188639_c11, encoded by HRD57_09635.
- MNXM1105999 -> MNXM729920 in the cytosol_11. MNXR152761_c11, encoded by HRD57_11790.
- MNXM729920 -> MNXM1105999 in the cytosol_11. MNXR152761_c11_r, encoded by HRD57_09705.
- MNXM1105999 -> MNXM1105998 in the cytosol_11. MNXR95804_c11, encoded by HRD57_01960.
- MNXM1105998 -> MNXM1105999 in the cytosol_11. MNXR95804_c11_r, encoded by HRD57_06435.
- H2O + MNXM728618 -> MNXM1 + MNXM740696 + MNXM1043 in the cytosol_11. MNXR150155_c11, encoded by HRD57_06975 or HRD57_07010 or HRD57_07060.
- H2O + MNXM728540 -> MNXM1 + MNXM740696 + MNXM750 in the cytosol_11. MNXR150153_c11, encoded by HRD57_04775.
- H2O + MNXM726235 -> MNXM1 + MNXM740696 + MNXM402 in the cytosol_11. MNXR148506_c11, encoded by HRD57_07180.
- MNXM1103428 + MNXM733314 -> MNXM1 + MNXM1104559 + MNXM507505 in the cytosol_11. MNXR134292_c11, no gene assigned.
- H2O + MNXM728548 -> MNXM1 + MNXM740696 + MNXM314 in the cytosol_11. MNXR150158_c11, encoded by HRD57_06975 or HRD57_07010 or HRD57_07060.
- MNXM735438 + MNXM732791 -> MNXM732620 + MNXM730326 in the cytosol_11. MNXR147254_c11, encoded by HRD57_06105.
- 2 MNXM734792 + 4 MNXM735438 -> 2 MNXM1 + 2 MNXM732620 + 2 MNXM1107908 + MNXM7176 in the cytosol_11. MNXR191237_c11, encoded by HRD57_03495 or HRD57_12260 or HRD57_13005.
- MNXM726805 -> MNXM727276 + MNXM552 in the cytosol_11. MNXR145795_c11_r, encoded by HRD57_02925 or HRD57_07125 or HRD57_00500 or HRD57_09005.
- MNXM1101474 + MNXM733314 -> MNXM1 + MNXM1102128 + MNXM507505 in the cytosol_11. MNXR189046_c11, encoded by HRD57_09705.
- MNXM727528 -> H2O + MNXM1212 in the cytosol_11. MNXR148517_c11_r, encoded by HRD57_11440.
- MNXM1104529 + MNXM732762 -> MNXM1102128 + MNXM739669 in the cytosol_11. MNXR151860_c11, no gene assigned.
- MNXM1104529 + MNXM732171 -> MNXM1102128 + MNXM728115 in the cytosol_11. MNXR146661_c11, encoded by HRD57_08280.
- MNXM1101258 -> MNXM1104529 in the cytosol_11. MNXR151539_c11_r, encoded by HRD57_00810.
- H2O + MNXM726888 -> 2 MNXM1137670 in the cytosol_11. MNXR151542_c11, encoded by HRD57_06605.
- H2O + MNXM448 -> MNXM1137670 + MNXM1105858 in the cytosol_11. MNXR192042_c11, encoded by HRD57_09265.
- H2O + MNXM1107797 -> MNXM1137670 + MNXM1105858 in the cytosol_11. MNXR151156_c11, encoded by HRD57_05735.
- H2O + MNXM1105770 -> MNXM89612 + MNXM1108176 in the cytosol_11. MNXR145004_c11, encoded by HRD57_05800.
- H2O + MNXM729789 -> MNXM1108176 + MNXM1105941 in the cytosol_11. MNXR153742_c11, encoded by HRD57_00415.
- H2O + MNXM728399 -> MNXM1108176 + MNXM1105842 in the cytosol_11. MNXR153448_c11, encoded by HRD57_05365.
- MNXM1365 -> MNXM9 + MNXM337 in the cytosol_11. MNXR96709_c11, encoded by HRD57_11500.
- H2O + MNXM729177 -> MNXM25 + MNXM644 in the cytosol_11. MNXR104300_c11, encoded by HRD57_00755.
- H2O + MNXM738847 -> MNXM1108176 + MNXM736685 in the cytosol_11. MNXR145573_c11, encoded by HRD57_09705 or HRD57_09020.
- H2O + MNXM3867 -> MNXM9 + MNXM526 in the cytosol_11. MNXR105353_c11, encoded by HRD57_09705.
- H2O + MNXM1106813 -> MNXM1105026 + MNXM1103987 in the cytosol_11. MNXR148076_c11, encoded by HRD57_09705.
- H2O + MNXM729340 -> MNXM1108176 + MNXM1108339 in the cytosol_11. MNXR144928_c11, encoded by HRD57_09705.
- H2O + MNXM1108339 -> MNXM1104180 + MNXM1108176 in the cytosol_11. MNXR146221_c11, encoded by HRD57_07825.
- H2O + MNXM1104180 -> MNXM1137670 + MNXM729613 in the cytosol_11. MNXR146419_c11, encoded by HRD57_05895.
- H2O + MNXM1104180 -> MNXM1105026 + MNXM729613 in the cytosol_11. MNXR173117_c11, encoded by HRD57_02210 and HRD57_06000.
- H2O + MNXM1104180 -> MNXM729613 + MNXM1105027 in the cytosol_11. MNXR173118_c11, no gene assigned.
- H2O + MNXM1104180 -> MNXM1105027 + MNXM1105810 in the cytosol_11. MNXR146364_c11, encoded by HRD57_01035.
- H2O + MNXM1108339 -> MNXM1104180 + MNXM112 in the cytosol_11. MNXR173158_c11, encoded by HRD57_09705 or HRD57_12880.
- H2O + MNXM1108339 -> MNXM1104180 + MNXM1108175 in the cytosol_11. MNXR146220_c11, encoded by HRD57_03495 or HRD57_07490 or HRD57_12260 or HRD57_13005.
- H2O + MNXM1103327 -> MNXM1137670 + MNXM1107777 in the cytosol_11. MNXR190732_c11, encoded by HRD57_01380.
- H2O + MNXM2806 -> MNXM1105856 + MNXM376 in the cytosol_11. MNXR109344_c11, encoded by HRD57_00790.
- H2O + MNXM3356 -> MNXM1105856 + MNXM1855 in the cytosol_11. MNXR109345_c11, encoded by HRD57_00790.
- H2O + MNXM41030 -> MNXM1108176 + MNXM1103965 in the cytosol_11. MNXR145714_c11, encoded by HRD57_08280.
- H2O + MNXM1103965 -> MNXM1137670 + MNXM1108176 in the cytosol_11. MNXR151691_c11, encoded by HRD57_03495 or HRD57_12260 or HRD57_13005.
- H2O + MNXM1103965 -> MNXM1105026 + MNXM1108175 in the cytosol_11. MNXR166556_c11, no gene assigned.
- H2O + MNXM1103965 -> MNXM1105027 + MNXM1108175 in the cytosol_11. MNXR190067_c11, encoded by HRD57_09705 or HRD57_12880.
- H2O + MNXM1104527 -> MNXM1106000 + MNXM1137670 in the cytosol_11. MNXR183534_c11, encoded by HRD57_01910.
- H2O + MNXM1106000 -> 2 MNXM1137670 in the cytosol_11. MNXR184967_c11, encoded by HRD57_05745 and HRD57_05750.
- MNXM1106000 -> MNXM1106022 in the cytosol_11. MNXR145720_c11, encoded by HRD57_01830.
- MNXM1106022 -> MNXM1106000 in the cytosol_11. MNXR145720_c11_r, encoded by HRD57_06375.
- H2O + MNXM1106000 -> 2 MNXM1105027 in the cytosol_11. MNXR192194_c11, no gene assigned.
- MNXM1106022 -> MNXM1106002 in the cytosol_11. MNXR145722_c11_r, no gene assigned.
- H2O + MNXM1106002 -> 2 MNXM1105027 in the cytosol_11. MNXR192195_c11, encoded by HRD57_11115.
- MNXM1106002 -> MNXM1106022 in the cytosol_11. MNXR145722_c11, encoded by HRD57_11685.
- H2O + MNXM731053 -> MNXM1137670 + MNXM162349 in the cytosol_11. MNXR135237_c11, encoded by HRD57_05460.
- H2O + MNXM7214 -> MNXM1137670 + MNXM728224 in the cytosol_11. MNXR149043_c11, encoded by HRD57_01865.
- MNXM5389 -> H2O + MNXM5959 in the cytosol_11. MNXR94878_c11, encoded by HRD57_04775.
- MNXM5390 -> H2O + MNXM5960 in the cytosol_11. MNXR94880_c11, encoded by HRD57_02225.
- MNXM6556 -> H2O + MNXM5961 in the cytosol_11. MNXR94882_c11, encoded by HRD57_01865.
- MNXM735183 -> H2O + MNXM728720 in the cytosol_11. MNXR152631_c11, encoded by HRD57_09090.
- MNXM6557 -> H2O + MNXM5958 in the cytosol_11. MNXR94884_c11, encoded by HRD57_00410.
- H2O + MNXM2806 -> MNXM1105858 + MNXM376 in the cytosol_11. MNXR190490_c11, encoded by HRD57_01960.
- H2O + MNXM162484 -> MNXM1 + MNXM740696 + MNXM236 in the cytosol_11. MNXR136038_c11, encoded by HRD57_09705.
- H2O + MNXM726890 -> 2 MNXM1105026 in the cytosol_11. MNXR146826_c11, no gene assigned.
- H2O + MNXM726889 -> 2 MNXM1105027 in the cytosol_11. MNXR173093_c11, encoded by HRD57_06195.
- H2O + MNXM448 -> MNXM1105026 + MNXM1105856 in the cytosol_11. MNXR173121_c11, encoded by HRD57_08420.
- H2O + MNXM1107797 -> MNXM1105026 + MNXM1105856 in the cytosol_11. MNXR173123_c11, encoded by HRD57_08420.
- H2O + MNXM1105770 -> MNXM89612 + MNXM112 in the cytosol_11. MNXR173159_c11, encoded by HRD57_03495 or HRD57_07490 or HRD57_12260 or HRD57_13005.
- H2O + MNXM1105770 -> MNXM89612 + MNXM1108175 in the cytosol_11. MNXR189627_c11, encoded by HRD57_04470.
- H2O + MNXM729789 -> MNXM1105941 + MNXM112 in the cytosol_11. MNXR173164_c11, encoded by HRD57_01645.
- H2O + MNXM729789 -> MNXM1105941 + MNXM1108175 in the cytosol_11. MNXR173165_c11, encoded by HRD57_01645.
- H2O + MNXM728399 -> MNXM1108175 + MNXM1105841 in the cytosol_11. MNXR173184_c11, encoded by HRD57_02695.
- H2O + MNXM738847 -> MNXM736685 + MNXM112 in the cytosol_11. MNXR173321_c11, no gene assigned.
- H2O + MNXM738847 -> MNXM736685 + MNXM1108175 in the cytosol_11. MNXR173322_c11, no gene assigned.
- H2O + MNXM729340 -> MNXM1108339 + MNXM112 in the cytosol_11. MNXR173345_c11, no gene assigned.
- H2O + MNXM729340 -> MNXM1108339 + MNXM1108175 in the cytosol_11. MNXR144926_c11, no gene assigned.
- H2O + MNXM34411 -> MNXM741363 + MNXM112 in the cytosol_11. MNXR173384_c11, no gene assigned.
- MNXM162496 + MNXM741363 -> H2O + MNXM1888 in the cytosol_11. MNXR135328_c11_r, encoded by HRD57_03495 or HRD57_12260 or HRD57_13005.
- H2O + MNXM1888 -> MNXM162496 + MNXM741363 in the cytosol_11. MNXR135328_c11, encoded by HRD57_06585.
- MNXM162496 + MNXM96917 -> H2O + MNXM1104230 in the cytosol_11. MNXR134406_c11_r, encoded by HRD57_08280.
- H2O + MNXM1104230 -> MNXM162496 + MNXM96917 in the cytosol_11. MNXR134406_c11, encoded by HRD57_01940.
- H2O + MNXM1104230 -> MNXM1108176 + MNXM96917 in the cytosol_11. MNXR136695_c11, encoded by HRD57_08530.
- H2O + MNXM1104230 -> MNXM96917 + MNXM112 in the cytosol_11. MNXR173363_c11, no gene assigned.
- H2O + MNXM1104230 -> MNXM96917 + MNXM1108175 in the cytosol_11. MNXR173364_c11, no gene assigned.
- H2O + MNXM1888 -> MNXM1108176 + MNXM741363 in the cytosol_11. MNXR148752_c11, encoded by HRD57_03495 or HRD57_12260 or HRD57_13005.
- H2O + MNXM34411 -> MNXM741363 + MNXM1108175 in the cytosol_11. MNXR173385_c11, no gene assigned.
- H2O + MNXM7214 -> MNXM1105026 + MNXM728224 in the cytosol_11. MNXR173405_c11, no gene assigned.
- H2O + MNXM7214 -> MNXM728224 + MNXM1105027 in the cytosol_11. MNXR173406_c11, no gene assigned.
- H2O + MNXM1103327 -> MNXM1105026 + MNXM1107777 in the cytosol_11. MNXR166700_c11, no gene assigned.
- H2O + MNXM1103327 -> MNXM1107777 + MNXM1105027 in the cytosol_11. MNXR173408_c11, no gene assigned.
- H2O + MNXM41030 -> MNXM1103965 + MNXM1108175 in the cytosol_11. MNXR173435_c11, no gene assigned.
- H2O + MNXM94643 -> MNXM1105026 in the cytosol_11. MNXR173460_c11, no gene assigned.
- H2O + MNXM5039 -> MNXM9 + MNXM1104545 in the cytosol_11. MNXR116282_c11, no gene assigned.
- H2O + MNXM11529 -> MNXM9 + MNXM1108092 in the cytosol_11. MNXR122463_c11, no gene assigned.
- MNXM1100579 + MNXM114455 -> MNXM11 + MNXM1100527 in the cytosol_11. MNXR119576_c11, encoded by HRD57_09265.
- 6 H2O-e0 + cpd90008 -> 6 Maltose-e0 + D-Glucose-e0 in the extracellular space. rxn90034_c11, encoded by HRD57_04545.
- 499 H2O-e0 + cpd90020 -> 500 D-Glucose-e0 in the extracellular space. rxn90112_c11, encoded by HRD57_11220.
- H2O + MNXM1106005 -> 2 MNXM1105935 in the cytosol_7. MNXR190172_c7, encoded by HLX49_RS13965 and HLX49_RS13970.
- H2O + MNXM726888 -> 2 MNXM1105026 in the cytosol_7. MNXR146825_c7, encoded by HLX49_RS05235.
- MNXM3 + MNXM1105026 -> MNXM1 + MNXM40333 + MNXM1105856 in the cytosol_7. MNXR107081_c7, encoded by HLX49_RS05135 or HLX49_RS14405.
- MNXM5 + MNXM1105856 -> MNXM1 + MNXM738702 + MNXM1104491 in the cytosol_7. MNXR191105_c7, encoded by HLX49_RS00915 or HLX49_RS15680.
- H2O + MNXM1104491 -> MNXM1 + MNXM734080 in the cytosol_7. MNXR188641_c7, no gene assigned.
- 3 MNXM1 + MNXM1103344 + 8 MNXM83 -> MNXM1137672 + 8 MNXM11 in the cytosol_7. MNXR195387_c7, encoded by HLX49_RS00820 or HLX49_RS04100.
- MNXM1137672 + H2O -> 3 MNXM1 + MNXM733031 + MNXM9 in the cytosol_7. MNXR146667_c7, encoded by HLX49_RS00130 or HLX49_RS16905.
- 18 MNXM1 + MNXM11 + 6 MNXM10 + 7 MNXM1104266 + 6 MNXM1105762 + MNXM728294 -> 6 H2O + MNXM3 + 6 MNXM1105936 + MNXM314 + 7 MNXM727276 + 6 MNXM8 in the cytosol_7. MNXR99245_c7, encoded by HLX49_RS07940.
- 48.6015 H2O + 54.1248 MNXM3 + 0.26316 MNXM37 + 0.000223 MNXM161 + 0.26316 MNXM741173 + 0.343161 MNXM1106164 + 0.253687 MNXM142 + 0.215792 MNXM737787 + 0.295792 MNXM739527 + 0.137896 MNXM76 + 0.000223 MNXM1102072 + 0.000223 MNXM1105936 + 0.000576 MNXM727276 + 0.001831 MNXM8 + 0.000223 MNXM270 + 0.1 MNXM739668 + 0.000447 MNXM5 + 0.000223 MNXM256 + 0.144104 MNXM1101474 + 0.153686 MNXM738804 + 0.006715 MNXM726711 + 0.215096 MNXM1103553 + 0.241055 MNXM1108206 + 0.612638 MNXM29 + 0.513689 MNXM1105732 + 0.241055 MNXM1107821 + 0.004338 MNXM58 + 0.133508 MNXM1103718 + 0.056843 MNXM741553 + 0.185265 MNXM741664 + 0.09158 MNXM738068 + 0.000223 MNXM1103936 + 0.000223 MNXM1102376 + 0.000223 MNXM1102150 + 0.450531 MNXM1106761 + 0.026166 MNXM286 + 0.094738 MNXM1107769 + 0.423162 MNXM199 + 0.221055 MNXM114 + 0.027017 MNXM344 + 0.026166 MNXM394 + 0.290529 MNXM728337 + 0.027017 MNXM360 + 0.0001 MNXM90960 + 0.000691 MNXM2255 + 0.000341 MNXM729215 + 0.007808 MNXM726712 + 0.005205 MNXM128 + 0.000709 MNXM731166 + 0.195193 MNXM95 + 0.005205 MNXM735978 + 0.0001 MNXM223 + 0.008675 MNXM653 -> 53.95 MNXM1 + 53.9457 MNXM9 + 53.95 MNXM40333 + 0.773903 MNXM11 + BIOMASS in the cytosol_7. BIOMASS_Reaction_7, no gene assigned.
- H2O + 11 MNXM1 + MNXM727041 + 11 MNXM11 + 11 MNXM728294 -> 11 MNXM3 + MNXM741173 + MNXM1106164 + 2 MNXM12420 + 2 MNXM142 + 2 MNXM737787 + MNXM739527 + MNXM76 + MNXM840 in the cytosol_7. MNXR184414_c7_r, encoded by ((HLX49_RS00315 or HLX49_RS00320 or HLX49_RS02295 or HLX49_RS11005 or HLX49_RS14715 or HLX49_RS16075) and (HLX49_RS00080 or HLX49_RS05550 or HLX49_RS05775 or HLX49_RS12145) and (HLX49_RS00075 or HLX49_RS00420 or HLX49_RS01065 or HLX49_RS01060 or HLX49_RS01780 or HLX49_RS02300 or HLX49_RS02535 or HLX49_RS03290 or HLX49_RS03645 or HLX49_RS04980 or HLX49_RS05685 or HLX49_RS06085 or HLX49_RS06270 or HLX49_RS06955 or HLX49_RS07180 or HLX49_RS07290 or HLX49_RS07325 or HLX49_RS07175 or HLX49_RS08225 or HLX49_RS10205 or HLX49_RS10200 or HLX49_RS10765 or HLX49_RS11000 or HLX49_RS11145 or HLX49_RS12035 or HLX49_RS12140 or HLX49_RS12940 or HLX49_RS14710 or HLX49_RS14965 or HLX49_RS15425 or HLX49_RS15520 or HLX49_RS16060) and (HLX49_RS02175 or HLX49_RS03320) and HLX49_RS03360 and HLX49_RS10610 and HLX49_RS15885 and HLX49_RS15880 and HLX49_RS15875) or HLX49_RS12685.
- MNXM741173 + MNXM1106164 + 2 MNXM12420 + 2 MNXM142 + 2 MNXM737787 + MNXM739527 + MNXM76 + MNXM840 -> 12 H2O + MNXM727041 in the cytosol_7. MNXR175924_c7, encoded by HLX49_RS00190 or HLX49_RS06015.
- H2O + MNXM1106164 + MNXM8 -> MNXM1 + MNXM10 + MNXM729302 + MNXM1108542 in the cytosol_7. MNXR146932_c7, encoded by HLX49_RS05345.
- MNXM3 + MNXM10 -> MNXM1 + MNXM40333 + MNXM738702 in the cytosol_7. MNXR106390_c7, encoded by HLX49_RS06760.
- 2 MNXM1 + 2 MNXM1102167 + MNXM289 -> 2 MNXM1102072 + MNXM300 in the cytosol_7. MNXR113444_c7_r, encoded by HLX49_RS08665.
- MNXM1102072 + MNXM2178 -> MNXM1 + MNXM1102167 + MNXM509 in the cytosol_7. MNXR190674_c7, encoded by HLX49_RS13110.
- MNXM1 + MNXM1102167 + MNXM300 -> MNXM1102072 + MNXM29 in the cytosol_7. MNXR188155_c7_r, encoded by HLX49_RS00285.
- MNXM1102072 + MNXM29 -> MNXM1 + MNXM1102167 + MNXM300 in the cytosol_7. MNXR188155_c7, encoded by HLX49_RS08210.
- MNXM1 + 2 MNXM1102167 + MNXM739345 -> 2 MNXM1102072 + MNXM414 in the cytosol_7. MNXR146715_c7_r, encoded by HLX49_RS10180 or HLX49_RS10190.
- MNXM1102072 + MNXM123 -> MNXM1 + MNXM1102167 + MNXM738804 in the cytosol_7. MNXR188219_c7, encoded by HLX49_RS00825.
- MNXM1 + MNXM1102167 + MNXM2152 -> MNXM1102072 + MNXM414 in the cytosol_7. MNXR110922_c7_r, encoded by HLX49_RS01930 or HLX49_RS11220.
- 2 MNXM1102072 + MNXM414 -> MNXM1 + 2 MNXM1102167 + MNXM739345 in the cytosol_7. MNXR146715_c7, encoded by (HLX49_RS13680 or HLX49_RS16745) and HLX49_RS16750.
- MNXM1102167 + MNXM739345 -> MNXM1102072 + MNXM2152 in the cytosol_7. MNXR149828_c7_r, encoded by HLX49_RS07165 or HLX49_RS13705 or HLX49_RS14570.
- MNXM1102072 + MNXM726864 -> MNXM1140 + MNXM733832 in the cytosol_7. MNXR152975_c7, encoded by HLX49_RS01000 or HLX49_RS00770 or HLX49_RS00710 or HLX49_RS02945 or HLX49_RS06010 or HLX49_RS05990 or HLX49_RS06195 or HLX49_RS12535 or HLX49_RS12975 or HLX49_RS14125 or HLX49_RS14525.
- MNXM3 + MNXM13 + MNXM1140 -> 3 MNXM1 + MNXM9 + MNXM40333 + MNXM1020 in the cytosol_7. MNXR97180_c7, encoded by HLX49_RS05295.
- 2 MNXM1102072 + MNXM1107418 + MNXM1020 + 2 MNXM169 -> 2 MNXM738804 + MNXM304 + 2 MNXM178 + 2 MNXM1103313 in the cytosol_7. MNXR144570_c7, encoded by HLX49_RS09290 and HLX49_RS09280.
- MNXM9 + MNXM1103313 -> MNXM168 + MNXM5554 in the cytosol_7. MNXR118608_c7, encoded by HLX49_RS03790.
- MNXM168 + MNXM1104453 -> MNXM1 + MNXM11 + MNXM728294 in the cytosol_7. MNXR190607_c7, encoded by HLX49_RS02795 or HLX49_RS05890 or HLX49_RS11070.
- H2O + MNXM11 -> MNXM1 + 2 MNXM9 in the cytosol_7. MNXR145285_c7, encoded by HLX49_RS15980.
- MNXM1 + 2 MNXM23 -> MNXM13 + MNXM1103847 in the cytosol_7. MNXR146819_c7, encoded by HLX49_RS10270.
- MNXM1103847 + MNXM256 -> MNXM23 + MNXM1705 in the cytosol_7. MNXR190694_c7, encoded by HLX49_RS04570 or HLX49_RS08290.
- MNXM1705 + MNXM1024 -> MNXM256 + MNXM730605 in the cytosol_7. MNXR145928_c7, encoded by HLX49_RS10180 or HLX49_RS10190.
- MNXM1 + MNXM23 + MNXM256 -> MNXM13 + MNXM1705 in the cytosol_7. MNXR102428_c7, encoded by HLX49_RS13670 or HLX49_RS16735.
- 5 H2O + MNXM314 + 7 MNXM727276 + 6 MNXM13 + 12 MNXM5 -> 17 MNXM1 + MNXM1104266 + 6 MNXM1106093 + 12 MNXM738702 in the cytosol_7. MNXR188305_c7_r, encoded by HLX49_RS13965 or HLX49_RS13970.
- MNXM9 + MNXM1104266 -> MNXM727276 + MNXM280 in the cytosol_7. MNXR188714_c7, encoded by HLX49_RS05270.
- MNXM727276 + MNXM280 -> MNXM9 + MNXM1104266 in the cytosol_7. MNXR188714_c7_r, encoded by HLX49_RS05265.
- 2 MNXM1104266 -> MNXM727276 + MNXM1103802 in the cytosol_7. MNXR190494_c7, encoded by HLX49_RS16435.
- H2O + MNXM1103802 -> MNXM1 + MNXM727276 + MNXM729595 in the cytosol_7. MNXR106949_c7, encoded by HLX49_RS16110.
- MNXM1 + 2 MNXM69 -> MNXM13 + MNXM475 in the cytosol_7. MNXR100303_c7, encoded by HLX49_RS01020.
- MNXM3 + MNXM13 + MNXM729302 -> 2 MNXM1 + MNXM40333 + MNXM138 in the cytosol_7. MNXR153145_c7, encoded by HLX49_RS05290.
- MNXM138 + MNXM1108206 -> MNXM1 + MNXM9 + MNXM465 in the cytosol_7. MNXR192558_c7, no gene assigned.
- MNXM1 + 2 MNXM1107755 -> MNXM270 + MNXM737103 in the cytosol_7. MNXR192030_c7, encoded by HLX49_RS00130 or HLX49_RS16905.
- MNXM9 + MNXM270 -> H2O + MNXM1105928 in the cytosol_7. MNXR192637_c7_r, encoded by HLX49_RS16735.
- 2 MNXM1 + MNXM738702 + MNXM1105928 -> MNXM5 + MNXM1107623 in the cytosol_7. MNXR192655_c7, encoded by HLX49_RS09945 or HLX49_RS10095 or HLX49_RS16540.
- MNXM1102150 + MNXM234 + MNXM1107623 -> MNXM1 + MNXM1105928 + MNXM1103936 + MNXM257 in the cytosol_7. MNXR191201_c7, no gene assigned.
- MNXM8 + MNXM1103936 -> MNXM1 + MNXM10 + MNXM281 in the cytosol_7. MNXR190916_c7, encoded by HLX49_RS06440.
- MNXM1 + MNXM77 + MNXM10 -> MNXM8 + MNXM66 in the cytosol_7. MNXR99876_c7, encoded by HLX49_RS11070.
- H2O + MNXM66 -> MNXM9 + MNXM89612 in the cytosol_7. MNXR99894_c7, encoded by HLX49_RS11070.
- MNXM3 + MNXM89612 -> MNXM1 + MNXM40333 + MNXM66 in the cytosol_7. MNXR100348_c7, encoded by HLX49_RS00580 or HLX49_RS03045 or HLX49_RS09485 or HLX49_RS10375.
- MNXM1 + MNXM37 + MNXM738702 + MNXM20 -> 2 MNXM741173 + MNXM5 in the cytosol_7. MNXR100291_c7, encoded by HLX49_RS14400.
- MNXM5 + 2 MNXM490899 -> MNXM1 + MNXM738702 + MNXM729383 in the cytosol_7. MNXR100098_c7, encoded by HLX49_RS05345.
- MNXM1 + MNXM3 + MNXM1104823 -> MNXM40333 + MNXM1102128 in the cytosol_7. MNXR188974_c7, encoded by ((HLX49_RS13680 or HLX49_RS16745) and HLX49_RS16750) or HLX49_RS07155 or HLX49_RS11475 or HLX49_RS13670 or HLX49_RS13685 or HLX49_RS16735 or HLX49_RS16740.
- MNXM3 + MNXM1102128 -> MNXM40333 + MNXM1101474 in the cytosol_7. MNXR188501_c7, encoded by HLX49_RS01000 or HLX49_RS00710 or HLX49_RS06010 or HLX49_RS05990 or HLX49_RS06195 or HLX49_RS12535 or HLX49_RS12975 or HLX49_RS14125 or HLX49_RS14525.
- MNXM1101474 + MNXM729920 -> MNXM11 + MNXM1104529 in the cytosol_7. MNXR146658_c7, encoded by HLX49_RS03725 and HLX49_RS06180 and HLX49_RS06175.
- MNXM732761 + MNXM1104529 -> MNXM1 + MNXM1102128 + MNXM739668 in the cytosol_7. MNXR151858_c7_r, encoded by HLX49_RS08655.
- MNXM1 + MNXM1102128 + MNXM73 -> MNXM23 + MNXM1101474 in the cytosol_7. MNXR188728_c7, encoded by HLX49_RS00770 or HLX49_RS02945.
- MNXM1101474 + MNXM1106067 -> MNXM11 + MNXM1104754 in the cytosol_7. MNXR144933_c7, encoded by HLX49_RS04765.
- MNXM1104754 + MNXM733032 -> MNXM1104823 + MNXM733171 in the cytosol_7. MNXR125647_c7, encoded by HLX49_RS12640.
- H2O + MNXM1104823 -> MNXM9 + MNXM1103104 in the cytosol_7. MNXR188529_c7, encoded by HLX49_RS00225.
- MNXM3 + MNXM1103104 -> MNXM1 + MNXM40333 + MNXM1104823 in the cytosol_7. MNXR188986_c7, encoded by HLX49_RS00440 or HLX49_RS09375.
- MNXM1104823 + MNXM733171 -> MNXM1104754 + MNXM733032 in the cytosol_7. MNXR125647_c7_r, encoded by HLX49_RS13670 or HLX49_RS16735.
- MNXM1104754 + MNXM738571 -> MNXM1102128 + MNXM741363 in the cytosol_7. MNXR147757_c7, encoded by HLX49_RS11920.
- MNXM1102128 + MNXM741334 -> H2O + MNXM572 + MNXM729079 in the cytosol_7. MNXR146335_c7, encoded by HLX49_RS08410.
- MNXM3 + MNXM572 -> MNXM40333 + MNXM452 in the cytosol_7. MNXR101938_c7, encoded by HLX49_RS04905 and HLX49_RS04910.
- MNXM1 + MNXM40333 + MNXM73 -> MNXM3 + MNXM23 in the cytosol_7. MNXR103371_c7, encoded by HLX49_RS01000 or HLX49_RS00710 or HLX49_RS06010 or HLX49_RS05990 or HLX49_RS06195 or HLX49_RS12535 or HLX49_RS14125 or HLX49_RS14525.
- H2O + MNXM3 + MNXM23 -> 3 MNXM1 + MNXM9 + MNXM728294 + MNXM73 in the cytosol_7. MNXR103140_c7, encoded by HLX49_RS00805.
- MNXM1 + MNXM46 -> MNXM13 + MNXM23 in the cytosol_7. MNXR102097_c7, encoded by HLX49_RS12490.
- MNXM13 + MNXM92663 -> MNXM1 + MNXM256 + MNXM20 in the cytosol_7. MNXR102244_c7, encoded by HLX49_RS09425.
- MNXM1 + MNXM1106093 -> MNXM1104266 + MNXM13 in the cytosol_7. MNXR188377_c7, encoded by HLX49_RS05270.
- MNXM741173 + MNXM1104266 -> MNXM1 + MNXM727276 + MNXM730 in the cytosol_7. MNXR190531_c7, encoded by HLX49_RS02795 or HLX49_RS05890 or HLX49_RS11070.
- MNXM1 + MNXM1093495 -> MNXM13 + MNXM20 in the cytosol_7. MNXR105305_c7, encoded by HLX49_RS15895.
- MNXM1 + MNXM1104266 + MNXM13 + 2 MNXM169 -> MNXM727276 + MNXM23 + 2 MNXM178 in the cytosol_7. MNXR135089_c7, encoded by HLX49_RS14615.
- MNXM727276 + MNXM159 + 2 MNXM178 -> MNXM1 + MNXM13 + MNXM1106156 + 2 MNXM169 in the cytosol_7. MNXR189515_c7, encoded by HLX49_RS02535.
- MNXM9 + MNXM1106156 -> MNXM727276 + MNXM1499 in the cytosol_7. MNXR188623_c7, no gene assigned.
- MNXM727276 + MNXM1499 -> MNXM9 + MNXM1106156 in the cytosol_7. MNXR188623_c7_r, encoded by HLX49_RS00510 or HLX49_RS01170.
- MNXM1104266 + MNXM1106156 -> MNXM727276 + MNXM1104585 in the cytosol_7. MNXR190496_c7, encoded by HLX49_RS06440.
- MNXM727276 + MNXM1104585 -> MNXM1104266 + MNXM1106156 in the cytosol_7. MNXR190496_c7_r, encoded by HLX49_RS05230 or HLX49_RS14460.
- H2O + MNXM1104266 + MNXM46 -> MNXM1 + MNXM727276 + MNXM1107753 in the cytosol_7. MNXR190844_c7, encoded by HLX49_RS00240.
- MNXM1107753 -> MNXM89661 in the cytosol_7. MNXR191571_c7, encoded by HLX49_RS11105 or HLX49_RS15210.
- MNXM5 + MNXM89661 -> MNXM13 + MNXM738702 + MNXM20 in the cytosol_7. MNXR191121_c7, no gene assigned.
- H2O + MNXM3 + MNXM13 + MNXM1105983 -> 2 MNXM1 + MNXM9 + MNXM40333 + MNXM737371 in the cytosol_7. MNXR136160_c7, encoded by HLX49_RS05150.
- MNXM1 + MNXM727276 + MNXM1104627 -> H2O + MNXM1104266 + MNXM20 in the cytosol_7. MNXR188216_c7, encoded by HLX49_RS06555.
- MNXM1104266 + MNXM29 -> MNXM727276 + MNXM114087 in the cytosol_7. MNXR188139_c7, encoded by HLX49_RS05290.
- MNXM727276 + MNXM114087 -> MNXM1104266 + MNXM29 in the cytosol_7. MNXR188139_c7_r, encoded by HLX49_RS05485 or HLX49_RS11920.
- H2O + MNXM1104266 + MNXM69 -> MNXM1 + MNXM727276 + MNXM1107192 in the cytosol_7. MNXR188337_c7, encoded by HLX49_RS06440.
- MNXM8 + MNXM1107192 -> MNXM10 + MNXM13 + MNXM23 in the cytosol_7. MNXR101446_c7, encoded by HLX49_RS15450.
- 2 MNXM1 + MNXM10 + MNXM144 -> H2O + MNXM8 + MNXM736082 in the cytosol_7. MNXR152952_c7, encoded by HLX49_RS04285.
- H2O + MNXM8 + MNXM736082 -> 2 MNXM1 + MNXM10 + MNXM144 in the cytosol_7. MNXR152952_c7_r, encoded by HLX49_RS00955 or HLX49_RS03350 or HLX49_RS06735 or HLX49_RS07480 or HLX49_RS10760.
- MNXM1 + MNXM10 + MNXM1104270 -> MNXM8 + MNXM1104300 in the cytosol_7. MNXR152811_c7, encoded by HLX49_RS00920.
- MNXM9 + MNXM1104300 -> MNXM727276 + MNXM2105 in the cytosol_7. MNXR145910_c7, encoded by (HLX49_RS08120 and HLX49_RS08125) or HLX49_RS08115 or HLX49_RS13670 or HLX49_RS16735.
- MNXM727276 + MNXM2105 -> MNXM9 + MNXM1104300 in the cytosol_7. MNXR145910_c7_r, encoded by HLX49_RS10180 or HLX49_RS10190.
- MNXM1104266 + MNXM1104300 -> MNXM727276 + MNXM1104699 in the cytosol_7. MNXR152737_c7, encoded by HLX49_RS16485.
- MNXM727276 + MNXM1104699 -> MNXM1104266 + MNXM1104300 in the cytosol_7. MNXR152737_c7_r, encoded by HLX49_RS10180 or HLX49_RS10190.
- MNXM737787 + MNXM1104266 -> MNXM727276 + MNXM418 in the cytosol_7. MNXR188826_c7, encoded by HLX49_RS09540 or HLX49_RS16040.
- MNXM418 + MNXM124865 -> MNXM26 + MNXM738068 in the cytosol_7. MNXR97007_c7, encoded by HLX49_RS08705.
- MNXM3 + MNXM727276 + MNXM26 -> MNXM1 + MNXM11 + MNXM1104266 + MNXM728294 in the cytosol_7. MNXR190571_c7, encoded by HLX49_RS00205.
- MNXM3 + MNXM1104266 + MNXM60 -> MNXM1 + MNXM9 + MNXM40333 + MNXM1106093 in the cytosol_7. MNXR190515_c7, encoded by HLX49_RS06120.
- 3 MNXM1 + 3 MNXM1106093 + MNXM1102789 -> 4 MNXM727276 + 3 MNXM13 + MNXM727324 in the cytosol_7. MNXR107087_c7, encoded by HLX49_RS11855.
- H2O + MNXM3 + MNXM13 + MNXM117 -> 2 MNXM1 + MNXM9 + MNXM40333 + MNXM1122 in the cytosol_7. MNXR124092_c7, encoded by HLX49_RS07780 or HLX49_RS16155.
- MNXM1 + MNXM20 -> MNXM13 + MNXM172 in the cytosol_7. MNXR102243_c7, encoded by HLX49_RS06765.
- MNXM1 + MNXM13 + MNXM1104774 + 2 MNXM169 -> MNXM727276 + MNXM20 + 2 MNXM178 in the cytosol_7. MNXR188596_c7, encoded by HLX49_RS13940.
- 2 MNXM10 + MNXM1104270 + 2 MNXM178 -> 2 MNXM8 + MNXM1104300 + 2 MNXM169 in the cytosol_7. rxn90001_c7, encoded by HLX49_RS09300.
- MNXM26 + MNXM1104300 -> MNXM1104266 + MNXM458 in the cytosol_7. MNXR147175_c7, encoded by HLX49_RS00690 or HLX49_RS04595 or HLX49_RS06560.
- MNXM1104266 + MNXM1094052 -> MNXM26 + MNXM1106156 in the cytosol_7. MNXR106755_c7, encoded by HLX49_RS15940.
- H2O + MNXM46 + MNXM1106156 -> MNXM1 + MNXM727276 + MNXM1108543 in the cytosol_7. MNXR191988_c7, encoded by HLX49_RS06440.
- MNXM1108543 -> H2O + MNXM1792 in the cytosol_7. MNXR191986_c7, encoded by HLX49_RS02425.
- H2O + MNXM1792 -> MNXM1108543 in the cytosol_7. MNXR191986_c7_r, no gene assigned.
- MNXM1108543 -> MNXM23 + MNXM25 in the cytosol_7. MNXR145550_c7, encoded by HLX49_RS03360 or HLX49_RS11660.
- MNXM727276 + MNXM8 + MNXM23 -> MNXM10 + MNXM1104266 + MNXM13 in the cytosol_7. MNXR188625_c7, encoded by HLX49_RS14515.
- 2 MNXM1 + MNXM10 + MNXM957 -> MNXM8 + MNXM114 in the cytosol_7. MNXR106883_c7, encoded by HLX49_RS07620 or HLX49_RS10385.
- MNXM114 -> MNXM162989 in the cytosol_7. MNXR106886_c7, encoded by HLX49_RS11070.
- MNXM162989 -> MNXM114 in the cytosol_7. MNXR106886_c7_r, encoded by HLX49_RS04040.
- MNXM3 + MNXM114 + MNXM90667 -> 2 MNXM1 + MNXM11 + MNXM728294 + MNXM732984 in the cytosol_7. MNXR146137_c7, no gene assigned.
- MNXM3 + MNXM11 -> MNXM40333 + MNXM332 in the cytosol_7. MNXR103113_c7, encoded by HLX49_RS04595 or HLX49_RS06560.
- H2O + MNXM332 -> MNXM1 + MNXM9 + MNXM11 in the cytosol_7. MNXR103069_c7, encoded by HLX49_RS06180.
- MNXM11 + MNXM1107898 -> MNXM1 + MNXM9 + MNXM1106095 in the cytosol_7. MNXR107297_c7, no gene assigned.
- H2O + MNXM1106095 -> MNXM9 + MNXM1107898 in the cytosol_7. MNXR147046_c7, encoded by HLX49_RS01710.
- MNXM3 + MNXM1107898 -> MNXM1 + MNXM40333 + MNXM1106095 in the cytosol_7. MNXR145952_c7, encoded by HLX49_RS00055 or HLX49_RS04330.
- MNXM1106095 -> MNXM77 + MNXM739946 in the cytosol_7. MNXR153519_c7, encoded by HLX49_RS02460.
- MNXM739946 -> MNXM77 in the cytosol_7. MNXR146574_c7, encoded by HLX49_RS09145.
- MNXM145 + MNXM37 + MNXM77 -> 3 H2O + MNXM1 + MNXM9 + MNXM161 + MNXM741173 in the cytosol_7. MNXR160469_c7, encoded by HLX49_RS15650 or HLX49_RS17010.
- 2 MNXM1 + MNXM735438 + MNXM291 -> 2 MNXM13 + MNXM732620 in the cytosol_7. MNXR106446_c7, encoded by HLX49_RS05265.
- MNXM1 + MNXM13 + 2 MNXM169 -> MNXM39 + 2 MNXM178 in the cytosol_7. rxn90070_c7, no gene assigned.
- MNXM727276 + MNXM23 + 2 MNXM178 -> MNXM1 + MNXM1104266 + MNXM13 + 2 MNXM169 in the cytosol_7. MNXR135089_c7_r, encoded by HLX49_RS04330.
- MNXM1104266 + MNXM118 -> MNXM1 + MNXM727276 + MNXM1153 in the cytosol_7. MNXR188722_c7, encoded by HLX49_RS16485.
- MNXM1 + MNXM3 + MNXM1101285 -> MNXM40333 + MNXM1103285 in the cytosol_7. MNXR188119_c7, encoded by HLX49_RS04905 and HLX49_RS04910.
- MNXM3 + MNXM1103285 -> MNXM40333 + MNXM1103553 in the cytosol_7. MNXR190718_c7, encoded by HLX49_RS05380.
- H2O + MNXM1103553 -> 2 MNXM1 + MNXM39 + MNXM397 in the cytosol_7. MNXR189646_c7, encoded by HLX49_RS00340 or HLX49_RS06755.
- MNXM1 + MNXM73 + MNXM1103285 -> MNXM23 + MNXM1103553 in the cytosol_7. MNXR188179_c7, encoded by HLX49_RS00285.
- H2O + MNXM1103553 -> 2 MNXM1 + MNXM11 + MNXM1101285 in the cytosol_7. MNXR188543_c7, encoded by HLX49_RS01350.
- H2O + MNXM1101285 -> MNXM9 + MNXM1103400 in the cytosol_7. MNXR188143_c7, encoded by HLX49_RS00815 or HLX49_RS06820 or HLX49_RS07370 or HLX49_RS07620 or HLX49_RS08420 or HLX49_RS10385 or HLX49_RS10390.
- H2O + MNXM1103400 -> MNXM1108051 + MNXM733114 in the cytosol_7. MNXR145108_c7, encoded by HLX49_RS06020 or HLX49_RS10355.
- MNXM3 + MNXM1108051 -> MNXM1 + MNXM40333 + MNXM1104056 in the cytosol_7. MNXR189840_c7, encoded by HLX49_RS07280.
- MNXM3 + MNXM1104056 -> MNXM1 + MNXM728294 + MNXM1104453 in the cytosol_7. MNXR189826_c7, encoded by HLX49_RS10020.
- MNXM1104453 + MNXM158 -> MNXM1 + MNXM11 + MNXM1104823 in the cytosol_7. MNXR188980_c7, no gene assigned.
- MNXM1104823 + MNXM732171 -> MNXM733032 + MNXM730303 in the cytosol_7. MNXR151527_c7_r, encoded by HLX49_RS07075.
- MNXM733032 + MNXM730303 -> MNXM1104823 + MNXM732171 in the cytosol_7. MNXR151527_c7, encoded by HLX49_RS00955 or HLX49_RS10760.
- MNXM1104823 + MNXM732762 -> MNXM733032 + MNXM732168 in the cytosol_7. MNXR145902_c7_r, encoded by HLX49_RS14090 or HLX49_RS15510.
- MNXM733032 + MNXM732168 -> MNXM1104823 + MNXM732762 in the cytosol_7. MNXR145902_c7, encoded by HLX49_RS12370.
- MNXM1104823 + MNXM1101902 -> MNXM1104529 + MNXM733032 in the cytosol_7. MNXR152763_c7_r, encoded by HLX49_RS02090.
- H2O + MNXM1104529 -> MNXM1102128 + MNXM1105881 in the cytosol_7. MNXR189886_c7, encoded by HLX49_RS09355.
- MNXM40333 + MNXM1102128 -> MNXM1 + MNXM3 + MNXM1104823 in the cytosol_7. MNXR188974_c7_r, encoded by HLX49_RS15895.
- MNXM1 + MNXM529 -> MNXM1106164 + MNXM13 in the cytosol_7. MNXR190874_c7, encoded by HLX49_RS05475.
- MNXM1106164 -> MNXM1106165 in the cytosol_7. MNXR188332_c7, encoded by HLX49_RS16485.
- MNXM1106165 -> MNXM1106164 in the cytosol_7. MNXR188332_c7_r, encoded by HLX49_RS10180 or HLX49_RS10190.
- MNXM1106164 -> MNXM1865 in the cytosol_7. MNXR101254_c7, encoded by HLX49_RS05135 or HLX49_RS14405.
- MNXM1865 -> MNXM1106164 in the cytosol_7. MNXR101254_c7_r, encoded by HLX49_RS06005.
- MNXM3 + MNXM1106164 + MNXM741612 -> MNXM1 + MNXM9 + MNXM40333 + MNXM739165 in the cytosol_7. MNXR146630_c7, encoded by HLX49_RS04585.
- MNXM1 + MNXM3 + MNXM1103302 -> MNXM40333 + MNXM1102191 in the cytosol_7. MNXR190870_c7, encoded by HLX49_RS09520.
- MNXM3 + MNXM1102191 -> MNXM40333 + MNXM1103718 in the cytosol_7. MNXR188503_c7, encoded by HLX49_RS06835.
- MNXM1103718 + MNXM1107898 -> MNXM1 + MNXM1102191 + MNXM1106095 in the cytosol_7. MNXR173114_c7, encoded by HLX49_RS00725 or HLX49_RS03750.
- MNXM1 + MNXM73 + MNXM1102191 -> MNXM23 + MNXM1103718 in the cytosol_7. MNXR188730_c7, encoded by HLX49_RS04120 or HLX49_RS04125.
- MNXM1103718 + MNXM66 -> MNXM11 + MNXM740148 in the cytosol_7. MNXR153689_c7, encoded by HLX49_RS00585.
- MNXM11 + MNXM735133 -> MNXM3 + MNXM268 in the cytosol_7. MNXR107947_c7, encoded by HLX49_RS11370.
- MNXM20 + MNXM268 -> MNXM741173 + MNXM263 in the cytosol_7. MNXR95160_c7, encoded by HLX49_RS11605.